One subsystem of SRR9220337.asm1 (Gibbons-Lab/2021_microbiome_course_data), a genome-scale metabolic model of an organism or community that the file does not name: 3 reactions and 3 genes.
The model file names no subsystems; reactions are grouped by the subsystem or pathway that their identifiers have in BiGG, VMH, KEGG or MetaCyc, so a group may be only a fragment of its pathway.

reaction | equation | compartment | EC | gene rule | PMID
Dehydrogluconokinase | 2-Dehydro-D-gluconate + ATP + 2 H+ → 6-Phospho-2-dehydro-D-gluconate + ADP | cytosol | 2.7.1.13 | k141_689_4 | -
Phosphogluconate 2 dehydrogenase | 6-Phospho-2-dehydro-D-gluconate + Nicotinamide adenine dinucleotide phosphate - reduced ⇌ 6-Phospho-D-gluconate + 2 H+ + Nicotinamide adenine dinucleotide phosphate | cytosol | 1.1.1.43 | k141_73_44 | -
PDH2 | Coenzyme A + FMN C17H19N4O9P + H+ + Pyruvate → Acetyl-CoA + CO2 + Reduced FMN | cytosol | - | k141_815_25 | -

Subsystem: Glycolysis